A KEGG organism pathway
Organism: Prochlorococcus marinus MIT 9312 (Prokaryotes > Bacteria > Cyanobacteriota > Prochlorococcus)
Projected from a reference pathway through KEGG orthologs, so not all of it need apply to this organism.

[Reaction sequence 1 (genes listed for only part of it)]
1) 5-Phospho-alpha-D-ribose 1-diphosphate <=> 1-(5-Phospho-D-ribosyl)-ATP. 1-(5-Phospho-D-ribosyl)-ATP + Diphosphate <=> ATP + 5-Phospho-alpha-D-ribose 1-diphosphate (R01071, EC 2.4.2.17). Catalysed by ATP phosphoribosyltransferase: PMT9312_0560; ATP phosphoribosyltransferase regulatory subunit: PMT9312_0900.
2) 1-(5-Phospho-D-ribosyl)-ATP => Phosphoribosyl-AMP. 1-(5-Phospho-D-ribosyl)-ATP + H2O <=> Phosphoribosyl-AMP + Diphosphate (R04035, EC 3.6.1.31). Catalysed by phosphoribosyl-AMP cyclohydrolase / phosphoribosyl-ATP pyrophosphohydrolase: PMT9312_0578.
3) Phosphoribosyl-AMP => 5-(5-Phospho-D-ribosylaminoformimino)-1-(5-phosphoribosyl)-imidazole-4-carboxamide. Phosphoribosyl-AMP + H2O <=> 5-(5-Phospho-D-ribosylaminoformimino)-1-(5-phosphoribosyl)-imidazole-4-carboxamide (R04037, EC 3.5.4.19). Catalysed by phosphoribosyl-AMP cyclohydrolase / phosphoribosyl-ATP pyrophosphohydrolase: PMT9312_0578.
4) 5-(5-Phospho-D-ribosylaminoformimino)-1-(5-phosphoribosyl)-imidazole-4-carboxamide <=> N-(5'-Phospho-D-1'-ribulosylformimino)-5-amino-1-(5''-phospho-D-ribosyl)-4-imidazolecarboxamide (R04640, EC 5.3.1.16). Catalysed by phosphoribosylformimino-5-aminoimidazole carboxamide ribotide isomerase: PMT9312_0804.
5) N-(5'-Phospho-D-1'-ribulosylformimino)-5-amino-1-(5''-phospho-D-ribosyl)-4-imidazolecarboxamide => D-erythro-1-(Imidazol-4-yl)glycerol 3-phosphate. N-(5'-Phospho-D-1'-ribulosylformimino)-5-amino-1-(5''-phospho-D-ribosyl)-4-imidazolecarboxamide + L-Glutamine <=> D-erythro-1-(Imidazol-4-yl)glycerol 3-phosphate + 1-(5'-Phosphoribosyl)-5-amino-4-imidazolecarboxamide + L-Glutamate (R04558, EC 4.3.2.10). Catalysed by imidazole glycerol-phosphate synthase subunit HisF: PMT9312_0429; imidazole glycerol-phosphate synthase subunit HisH: PMT9312_1071.
6) D-erythro-1-(Imidazol-4-yl)glycerol 3-phosphate => 3-(Imidazol-4-yl)-2-oxopropyl phosphate. D-erythro-1-(Imidazol-4-yl)glycerol 3-phosphate <=> 3-(Imidazol-4-yl)-2-oxopropyl phosphate + H2O (R03457, EC 4.2.1.19). Catalysed by imidazoleglycerol-phosphate dehydratase: PMT9312_0283.
7) 3-(Imidazol-4-yl)-2-oxopropyl phosphate <=> L-Histidinol phosphate. L-Histidinol phosphate + 2-Oxoglutarate <=> 3-(Imidazol-4-yl)-2-oxopropyl phosphate + L-Glutamate (R03243, EC 2.6.1.9). Catalysed by histidinol-phosphate aminotransferase: PMT9312_0188.
8) L-Histidinol phosphate => L-Histidinol. Reaction R03013. No gene is listed for this step.
9) L-Histidinol => L-Histidinal. L-Histidinol + NAD+ <=> L-Histidinal + NADH + H+ (R03012, EC 1.1.1.23). Catalysed by histidinol dehydrogenase: PMT9312_1581.
10) L-Histidinal => L-Histidine. L-Histidinal + H2O + NAD+ <=> L-Histidine + NADH + H+ (R01163, EC 1.1.1.23). Catalysed by histidinol dehydrogenase: PMT9312_1581.

[Further reactions]
- Imidazole-4-acetaldehyde => Imidazole-4-acetate. Imidazole-4-acetaldehyde + NAD+ + H2O <=> Imidazole-4-acetate + NADH + H+ (R04065, EC 1.2.1.3). Catalysed by aldehyde dehydrogenase (NAD+): PMT9312_0337.
- N-Formyl-L-aspartate => L-Aspartate. N-Formyl-L-aspartate + H2O <=> Formate + L-Aspartate (R00526, EC 3.5.1.15). Catalysed by aspartoacylase: PMT9312_0224.

Name of this pathway: Histidine metabolism - Prochlorococcus marinus MIT 9312
KEGG pathway pmi00340
Class: Metabolism > Amino acid metabolism
